Ligilactobacillus_salivarius_MAG_01_testmultiplegenomes (TheMEMOLab/SalmonMicrobialGenomeAtlas_SMGA): Exchange/demand reaction
Organism: Ligilactobacillus salivarius
94 reactions.
The model file names no subsystems; reactions are grouped by the subsystem or pathway that their identifiers have in BiGG, VMH, KEGG or MetaCyc, so a group may be only a fragment of its pathway.

1. DM_atp_c_
   ATP + H2O -> H+ + ADP + Phosphate  (cytosol)

Boundary reactions, cytosol, both ways: 4,5-dihydroxy-2,3-pentanedione; Biomass: total.

Boundary reactions, extracellular space, both ways: 1,2-Diacyl-sn-glycerol (dioctadecanoyl, n-C18:0); 4-Hydroxybenzoate; N-Acetyl-D-glucosamine; S-Ribosyl-L-homocysteine; 2-Oxoglutarate; D-Alanine; L-Alanine; S-Adenosyl-L-methionine; D Arabinose; Arbutin; L-Arginine; L-Asparagine; L-Aspartate; Biotin; Calcium; Cob(I)alamin; Cadmium; Cellobiose; Chorismate; Chloride; CO2; Coenzyme A; Co2+; Copper; L-Cysteine; Ethanol; Iron (Fe3+); Folate; Formate; D-Fructose; Galactitol; D-Glucosamine; D-Glucose; L-Glutamine; L-Glutamate; Glycine; Glycerol; Glycerol 3-phosphate; glycys; GTP; H+; Hydrogen; H2O; Mercury charged 2; L-Histidine; L-Isoleucine; Potassium; L-Leucine; L-Lysine; L-Malate; Maltose; D-Mannose; Methanol; D-Methionine; L-Methionine; L-methionine-R-sulfoxide; L-Methionine Sulfoxide; Magnesium; Manganese; D-Mannitol; Sodium; Nicotinate; Ammonium; O2; Oxalate; Pb; L-Phenylalanine; Protoheme; Phosphate; pnto_R; L-Proline; Putrescine; Pyridoxal; Riboflavin; Salicin; D-Sorbitol; D-Serine; L-Serine; Sulfate; Spermidine; Stachyose; Sucrose; Thiamin; L-Threonine; Trehalose; L-Tryptophan; L-Tyrosine; Uracil; L-Valine; Xanthine; Zinc.